One subsystem of 1249656.3 (emmamglass/PATHGENN), a genome-scale metabolic model of Ehrlichia chaffeensis str. Wakulla: 9 reactions and 11 genes.
The model file names no subsystems; reactions are grouped by the subsystem or pathway that their identifiers have in BiGG, VMH, KEGG or MetaCyc, so a group may be only a fragment of its pathway.
Gene identifiers with a prefix, such as ech:ECH_1001, appear to be sequence matches in KEGG and can belong to other species.

1. Aspartate Kinase, EC 2.7.2.4
   ATP + L-Aspartate ⇌ ADP + 4-Phospho-L-aspartate  (cytosol)
   Genes: ech:ECH_1001

2. Aspartate-Semialdehyde Dehydrogenase, EC 1.2.1.11
   NADPH + H+ + 4-Phospho-L-aspartate ⇌ L-Aspartate4-semialdehyde + NADP + Phosphate  (cytosol)
   Genes: kci:CKCE_0405 or echw:ECHWAK_0014

3. S-Aminomethyldihydrolipoylprotein:(6S)-Tetrahydrofolate Aminomethyltransferase (Ammonia-Forming), EC 2.1.2.10
   S-Aminomethyldihydrolipoylprotein + Tetrahydrofolate ⇌ Dihydrolipolprotein + NH3 + 5-10-Methylenetetrahydrofolate  (cytosol)
   Genes: mym:A176_000558

4. 5,10-Methylenetetrahydrofolate:glycine hydroxymethyltransferase, EC 2.1.2.1
   L-Serine + Tetrahydrofolate ⇌ H2O + Glycine + 5-10-Methylenetetrahydrofolate  (cytosol)
   Genes: ech:ECH_0311

5. 5-aminolevulinate synthase, EC 2.3.1.37
   Glycine + H+ + Succinyl-CoA ⇌ CoA + CO2 + 5-Aminolevulinate  (cytosol)
   Genes: ech:ECH_0092

6. dihydrolipoylprotein:NAD+ oxidoreductase, EC 1.8.1.4
   NAD + Dihydrolipolprotein ⇌ Lipoylprotein + NADH + H+  (cytosol)
   Genes: ech:ECH_0992 or ech:ECH_0509

7. O-Phospho-L-homoserine phospho-lyase (adding water), EC 4.2.3.1, 4.2.99.2
   O-Phospho-L-homoserine + H2O → L-Threonine + Phosphate  (cytosol)
   Genes: cff:CFF8240_1082

8. Cdp-Diacylglycerol:L-Serine 3-Phosphatidyltransferase, EC 2.7.8.8
   L-Serine + CDP-diacylglycerol ⇌ CMP + H+ + ps_BS  (cytosol)
   Genes: echj:ECHJAX_0362

9. R09800, EC 3.5.4.44
   Ectoine + H2O ⇌ (2S)-2-acetamido-4-aminobutanoate  (cytosol)
   Genes: vna:PN96_17665

Subsystem: Glycine, serine and threonine metabolism